28035.8 (emmamglass/ProbioticsAndWomensHealth): Phenylalanine, tyrosine and tryptophan biosynthesis
Organism: Staphylococcus lugdunensis
19 reactions and 23 genes.
The model file names no subsystems; reactions are grouped by the subsystem or pathway that their identifiers have in BiGG, VMH, KEGG or MetaCyc, so a group may be only a fragment of its pathway.
The model names genes by KEGG entries, such as sln:SLUG_13740. These are probably homologs, not this organism's own genes.

reaction | equation | compartment | EC | gene rule | PMID
rxn38710_c: ATP:shikimate 3-phosphotransferase | Shikimate + ATP <=> 3-phosphoshikimate + ADP + H+ | cytosol | 2.7.1.71 | sln:SLUG_13740 | -
rxn33166_c: 3-Phosphoshikimate 1-Carboxyvinyltransferase | Phosphoenolpyruvate + 3-phosphoshikimate => Phosphate + 5-O--1-Carboxyvinyl-3-phosphoshikimate | cytosol | 2.5.1.19 | emg:BBD33_02220 or slg:SLGD_01441 | -
rxn32460_c: Chorismate Synthase | 5-O--1-Carboxyvinyl-3-phosphoshikimate => Phosphate + Chorismate | cytosol | 4.2.3.5 | slg:SLGD_01439 | -
rxn33299_c: Chorismate Mutase | Chorismate => Prephenate | cytosol | 5.4.99.5 | slg:SLGD_01193 or slg:SLGD_01278 | -
rxn33078_c: Prephenate Dehydrogenase | Prephenate + NAD => p-hydroxyphenylpyruvate + NADH + CO2 | cytosol | 1.3.1.12 | slg:SLGD_01535 | -
rxn33346_c: Prephenate Dehydratase | H+ + Prephenate => H2O + CO2 + Phenylpyruvate | cytosol | 4.2.1.51, 4.2.1.91 | slg:SLGD_01012 or ipo:Ilyop_1568 | -
rxn37694_c: L-arogenate:2-oxoglutarate aminotransferase | Oxaloacetate + Pretyrosine <=> L-Aspartate + Prephenate | cytosol | 2.6.1.57, 2.6.1.78 | mdv:C5Q96_00430 | -
rxn38043_c: ANS | L-Glutamine + Chorismate => Pyruvate + L-Glutamate + H+ + Anthranilate | cytosol | 4.1.3.27 | slg:SLGD_01464 or slg:SLGD_01465 | -
rxn38274_c: ANPRT | Anthranilate + PRPP => N-5-phosphoribosyl-anthranilate + PPi + H+ | cytosol | 2.4.2.18 | daa:AKL17_1428 or slg:SLGD_01466 | -
rxn28082_c: Pra Isomerase | N-5-phosphoribosyl-anthranilate <=> 1-(2-carboxyphenylamino)-1-deoxyribulose 5-phosphate | cytosol | 5.3.1.24 | slg:SLGD_01468 | -
rxn33706_c: 1-(2-Carboxyphenylamino)-1-deoxy-D-ribulose-5-phosphate | 1-(2-carboxyphenylamino)-1-deoxyribulose 5-phosphate + H+ => Indoleglycerol phosphate + H2O + CO2 | cytosol | 4.1.1.48 | slg:SLGD_01467 | -
rxn33281_c: (1S,2R)-1-C-(Indol-3-Yl)Glycerol 3-Phosphate D-Glyceraldehyde-3-Phosphate-Lyase | Indoleglycerol phosphate <=> indol + Glyceraldehyde3-phosphate | cytosol | 4.1.2.8, 4.2.1.20 | slg:SLGD_01470 or slg:SLGD_01469 | -
rxn30979_c: L-Serine hydro-lyase (adding indoleglycerol-phosphate) | L-Serine + indol => L-Tryptophan + H2O | cytosol | 4.2.1.122, 4.2.1.20 | slg:SLGD_01470 or slg:SLGD_01469 | -
rxn32242_c: Chorismate Pyruvate-Lyase (Amino-Accepting; Anthranilate-Forming) | NH3 + Chorismate => H2O + Pyruvate + H+ + Anthranilate | cytosol | 4.1.3.27 | slg:SLGD_01464 or slg:SLGD_01465 | -
rxn38069_c: Dahpsyn-Rxn.N | H2O + Phosphoenolpyruvate + D-Erythrose4-phosphate => Phosphate + DAHP | cytosol | 2.5.1.54, 4.1.2.15 | slg:SLGD_01193 | -
rxn32559_c: 3-Dehydroquinate-Synthase-Rxn.D | DAHP => 5-Dehydroquinate + Phosphate | cytosol | 4.2.3.4 | slg:SLGD_01440 | -
rxn30580_c: 3-DEHYDROQUINATE-DEHYDRATASE-RXN | 5-Dehydroquinate <=> H2O + 3-Dehydroshikimate | cytosol | 4.2.1.10 | puv:PUV_21100 or slg:SLGD_02020 | -
rxn27110_c: Shikimate 5-Dehydrogenase | NADP + Shikimate <=> 3-Dehydroshikimate + NADPH + H+ | cytosol | 1.1.1.25, 1.1.1.282 | msu:MS0133 or puv:PUV_21100 or slg:SLGD_01319 | -
rxn19253_c: L-Arogenate hydro-lyase (decarboxylating) | Pretyrosine + H+ => H2O + CO2 + L-Phenylalanine | cytosol | 4.2.1.51, 4.2.1.91 | slg:SLGD_01012 or ipo:Ilyop_1568 | -

Genes: slg:SLGD_01535, daa:AKL17_1428, slg:SLGD_01466, slg:SLGD_01440, sln:SLUG_13740, slg:SLGD_01193, slg:SLGD_01278, slg:SLGD_01439, msu:MS0133, puv:PUV_21100, slg:SLGD_01319, slg:SLGD_02020, slg:SLGD_01012, ipo:Ilyop_1568, mdv:C5Q96_00430, slg:SLGD_01467, slg:SLGD_01470, slg:SLGD_01469, emg:BBD33_02220, slg:SLGD_01441, slg:SLGD_01464, slg:SLGD_01465, slg:SLGD_01468